One subsystem of Anabaena_sp__PCC_7108_net_KBase_model (jackmeersman/ComputationalBiologyResearch), a genome-scale metabolic model of Anabaena sp. PCC 7108: 15 reactions and 16 genes.
The model file names no subsystems; reactions are grouped by the subsystem or pathway that their identifiers have in BiGG, VMH, KEGG or MetaCyc, so a group may be only a fragment of its pathway.

1. CTP N acetylneuraminate cytidylyltransferase, EC 2.7.7.43
   CTP + Neu5Ac -> PPi + H+ + CMP-N-acetylneuraminate  (cytosol_0)
   Genes: kb|g.32082.CDS.2109 or kb|g.32082.CDS.796

2. CDP-3,6-dideoxy-D-glucose 2-epimerase, EC 5.1.3.10
   CDPparatose <-> CDPtyvelose  (cytosol_0)
   Genes: kb|g.32082.CDS.3747

3. N-Acetyl-D-glucosamine-6-phosphate amidohydrolase, EC 3.5.1.25
   H2O + N-Acetyl-D-glucosamine 6-phosphate <-> Acetate + D-Glucosamine phosphate  (cytosol_0)
   Genes: kb|g.32082.CDS.1111

4. D glucosamine 6 phosphate aminohydrolase ketol isomerizing, EC 3.5.99.6
   H2O + D-Glucosamine phosphate -> NH3 + D-fructose-6-phosphate  (cytosol_0)
   Genes: kb|g.32082.CDS.3604

5. D-Glucosamine 1-phosphate 1,6-phosphomutase, EC 5.4.2.10
   D-Glucosamine1-phosphate <-> D-Glucosamine phosphate  (cytosol_0)
   Genes: kb|g.32082.CDS.5142 or kb|g.32082.CDS.4450

6. N-Acetyl-D-glucosamine 6-phosphate 2-epimerase, EC 5.1.3.9
   N-Acetyl-D-glucosamine 6-phosphate <-> N-Acetylmannosamine 6-phosphate  (cytosol_0)
   Genes: kb|g.32082.CDS.2053

7. UDP-N-acetylmuramate:NADP+ oxidoreductase, EC 1.1.1.158, 1.3.1.98
   NADP + UDP-MurNAc <-> NADPH + H+ + UDP-N-acetylglucosamine enolpyruvate  (cytosol_0)
   Genes: kb|g.32082.CDS.3819

8. Phosphoenolpyruvate UDP N acetyl D glucosamine 1 carboxyvinyl transferase, EC 2.5.1.7
   UDP-N-acetylglucosamine + Phosphoenolpyruvate <-> Phosphate + UDP-N-acetylglucosamine enolpyruvate  (cytosol_0)
   Genes: kb|g.32082.CDS.5251

9. chitobiose N acetylglucosaminohydrolase, EC 3.2.1.52
   H2O + Chitobiose -> 2 N-Acetyl-D-glucosamine  (cytosol_0)
   Genes: kb|g.32082.CDS.4547

10. Acetyl-CoA:D-glucosamine-1-phosphate N-acetyltransferase, EC 2.3.1.157
   Acetyl-CoA + D-Glucosamine1-phosphate -> CoA + H+ + N-Acetyl-D-glucosamine1-phosphate  (cytosol_0)
   Genes: (kb|g.32082.CDS.3865) and (kb|g.32082.CDS.3865)

11. UTP:N-acetyl-alpha-D-glucosamine-1-phosphate uridylyltransferase, EC 2.7.7.23
   UTP + N-Acetyl-D-glucosamine1-phosphate <-> PPi + UDP-N-acetylglucosamine  (cytosol_0)
   Genes: ((kb|g.32082.CDS.3865) and (kb|g.32082.CDS.3865)) or ((kb|g.32082.CDS.558))

12. UDP-N-acetyl-D-glucosamine 2-epimerase, EC 3.2.1.183, 5.1.3.14
   H2O + UDP-N-acetylglucosamine -> UDP + N-Acetyl-D-mannosamine  (cytosol_0)
   Genes: kb|g.32082.CDS.3747

13. UDP-N-acetyl-D-glucosamine 4-epimerase, EC 5.1.3.2, 5.1.3.7
   UDP-N-acetylglucosamine <-> UDP-N-acetyl-D-galactosamine  (cytosol_0)
   Genes: kb|g.32082.CDS.603 or kb|g.32082.CDS.1407

14. UDP-N-acetyl-D-glucosamine 2-epimerase, EC 5.1.3.14
   UDP-N-acetylglucosamine <-> UDP-N-acetyl-D-mannosamine  (cytosol_0)
   Genes: kb|g.32082.CDS.3747

15. ATP:D-galacturonate 1-phosphotransferase, EC 2.7.1.44
   ATP + D-Galacturonate <-> ADP + H+ + D-Galacturonate 1-phosphate  (cytosol_0)
   Genes: kb|g.32082.CDS.1573

Genes: kb|g.32082.CDS.2109, kb|g.32082.CDS.796, kb|g.32082.CDS.3747, kb|g.32082.CDS.603, kb|g.32082.CDS.1407, kb|g.32082.CDS.1111, kb|g.32082.CDS.3604, kb|g.32082.CDS.2053, kb|g.32082.CDS.3819, kb|g.32082.CDS.5251, kb|g.32082.CDS.4547, kb|g.32082.CDS.3865, kb|g.32082.CDS.1573, kb|g.32082.CDS.5142, kb|g.32082.CDS.4450, kb|g.32082.CDS.558

Subsystem: Amino sugar and nucleotide sugar metabolism